One subsystem of ModelinRefCondition_aicar_c (bgoli/cbmpy-dev), a genome-scale metabolic model of an organism or community that the file does not name: 5 reactions.
The model file names no subsystems; reactions are grouped by the subsystem or pathway that their identifiers have in BiGG, VMH, KEGG or MetaCyc, so a group may be only a fragment of its pathway.

reaction | equation | compartment | EC | gene rule | PMID
UDP-N-acetylglucosamine acyltransferase | (R)-3-Hydroxytetradecanoyl-[acyl-carrier protein] + UDP-N-acetyl-D-glucosamine ⇌ acyl carrier protein + UDP-3-O-(3-hydroxytetradecanoyl)-N-acetylglucosamine | cytosol | 2.3.1.129 | - | -
UDP-3-O-acetylglucosamine deacetylase | H2O + UDP-3-O-(3-hydroxytetradecanoyl)-N-acetylglucosamine → Acetate + UDP-3-O-(3-hydroxytetradecanoyl)-D-glucosamine | cytosol | 3.5.1.108 | - | -
UDP-3-O-(3-hydroxymyristoyl)glucosamine acyltransferase | (R)-3-Hydroxytetradecanoyl-[acyl-carrier protein] + UDP-3-O-(3-hydroxytetradecanoyl)-D-glucosamine → H+ + acyl carrier protein + UDP-2,3-bis(3-hydroxytetradecanoyl)glucosamine | cytosol | 2.3.1.191 | - | -
UDP-sugar hydrolase | H2O + UDP-2,3-bis(3-hydroxytetradecanoyl)glucosamine → 2 H+ + 2,3-Bis(3-hydroxytetradecanoyl)-beta-D-glucosaminyl 1-phosphate + UMP | cytosol | 3.6.1.54 | - | -
Lipid A disaccaride synthase | 2,3-Bis(3-hydroxytetradecanoyl)-beta-D-glucosaminyl 1-phosphate + UDP-2,3-bis(3-hydroxytetradecanoyl)glucosamine → H+ + UDP + Lipid A Disaccharide | cytosol | 2.4.1.182 | - | -

Subsystem: Lipopolysaccharide Biosynthesis / Recycling